One subsystem of 39778.224 (emmamglass/PATHGENN), a genome-scale metabolic model of Veillonella dispar: 6 reactions and 6 genes.
The model file names no subsystems; reactions are grouped by the subsystem or pathway that their identifiers have in BiGG, VMH, KEGG or MetaCyc, so a group may be only a fragment of its pathway.
The model names genes by KEGG entries, such as vdn:NCTC11831_00891. These are probably homologs, not this organism's own genes.

reaction | equation | compartment | EC | gene rule | PMID
6-Carboxyhyxanoate:CoA ligase (AMP-forming) | Pimelate + ATP + CoA → Pimeloyl-CoA + PPi + AMP + H+ | cytosol | 6.2.1.14 | vdn:NCTC11831_00891 | -
6-Carboxyhexanoyl-Coa:L-Alanine C-Carboxyhexanoyltransferase (Decarboxylating) | L-Alanine + H+ + Pimeloyl-CoA ⇌ 8-Amino-7-oxononanoate + CoA + CO2 | cytosol | 2.3.1.47 | vdn:NCTC11831_00892 | -
7,8-diaminonanoate transaminase | 8-Amino-7-oxononanoate + S-Adenosyl-L-methionine ⇌ S-Adenosyl-4-methylthio-2-oxobutanoate + 7-8-Diaminononanoate | cytosol | 2.6.1.62 | vdn:NCTC11831_00222 | -
7,8-Diaminononanoate:carbon-dioxide cyclo-ligase | 7-8-Diaminononanoate + ATP + CO2 → Dethiobiotin + ADP + Phosphate + 3 H+ | cytosol | 6.3.3.3 | vdn:NCTC11831_00221 | -
Biotin:CoA ligase (AMP-forming) | BIOT + ATP → Biotinyl-5-AMP + PPi | cytosol | 6.2.1.11, 6.3.4.10, 6.3.4.11 | wci:WS105_0555 or vdn:NCTC11831_01434 | -
Biotinyl-5'-AMP:apo-[carboxylase] ligase (AMP-forming) | Apo-[carboxylase] + Biotinyl-5-AMP ⇌ Holo-[carboxylase] + AMP + 2 H+ | cytosol | 6.3.4.10, 6.3.4.11, 6.3.4.15 | wci:WS105_0555 or vdn:NCTC11831_01434 | -

Subsystem: Biotin metabolism